One subsystem of Oscillatoria-nigro-viridis (paromita98/RECONSTRUCTION-OF-GENOME-SCALE-METABOLIC-MODEL), a genome-scale metabolic model of an organism or community that the file does not name: 26 reactions and 3 genes.

reaction | equation | compartment | EC | gene rule | PMID
Glycerol:NAD+ oxidoreductase | NAD + Glycerol ⇌ H+ + NADH + D-Glyceraldehyde | cytosol | 1.1.1.1 | NC_019729_1_6436876_6439458 | -
Glycerol:NADP+ oxidoreductase | NADP + Glycerol ⇌ H+ + NADPH + D-Glyceraldehyde | cytosol | 1.1.1.2 | NC_019729_1_1984185_1985189 | -
Xylitol:NADP+ oxidoreductase | NADP + Xylitol ⇌ H+ + NADPH + Xylose | cytosol | 1.1.1.21, 1.1.1.139 | - | -
L-Arabitol:NAD+ 1-oxidoreductase | NAD + L-Lyxitol ⇌ H+ + NADH + L-Arabinose | cytosol | 1.1.1.21, 1.1.1.139 | - | -
L-Arabitol:NADP+ 1-oxidoreductase | NADP + L-Lyxitol ⇌ H+ + NADPH + L-Arabinose | cytosol | 1.1.1.21, 1.1.1.139 | - | -
D-Glucitol:NADP+ 1-oxidoreductase | NADP + Sorbitol ⇌ H+ + D-Glucose + NADPH | cytosol | 1.1.1.21, 1.1.1.139 | - | -
Propane-1,2-diol:NAD+ 1-oxidoreductase | NADP + 1,2-Propanediol ⇌ H+ + NADPH + Lactaldehyde | cytosol | 1.1.1.55 | NC_019729_1_1984143_1985183 | -
Lactaldehyde:NAD+ 1-oxidoreductase | NAD + Lactaldehyde ⇌ H+ + NADH + 2-Oxopropanal | cytosol | 1.1.1.21, 1.1.1.139 | - | -
(R)-Lactaldehyde:NAD+ oxidoreductase | NAD + D-Lactaldehyde ⇌ H+ + NADH + 2-Oxopropanal | cytosol | 1.1.1.78 | - | -
Lactaldehyde:NAD+ 1-oxidoreductase | NAD + L-Lactaldehyde ⇌ H+ + NADH + 2-Oxopropanal | cytosol | 1.1.1.21, 1.1.1.139 | - | -
Alditol:NAD+ 1-oxidoreductase | NAD + Alditol ⇌ H+ + NADH + Aldose | cytosol | 1.1.1.21, 1.1.1.139 | - | -
Alditol:NADP+ 1-oxidoreductase | NADP + Alditol ⇌ H+ + NADPH + Aldose | cytosol | 1.1.1.21, 1.1.1.139 | - | -
galactitol:NAD+ 1-oxidoreductase | H+ + NADH + Galactose ⇌ NAD + Dulcose | cytosol | 1.1.1.21, 1.1.1.139 | - | -
galactitol:NADP+ 1-oxidoreductase | H+ + NADPH + Galactose ⇌ NADP + Dulcose | cytosol | 1.1.1.21, 1.1.1.139 | - | -
galactitol:NAD+ 1-oxidoreductase | H+ + NADH + beta D-Galactose ⇌ NAD + Dulcose | cytosol | 1.1.1.21, 1.1.1.139 | - | -
galactitol:NAD+ 1-oxidoreductase | H+ + NADH + alpha-D-Galactose ⇌ NAD + Dulcose | cytosol | 1.1.1.21, 1.1.1.139 | - | -
galactitol:NADP+ 1-oxidoreductase | H+ + NADPH + beta D-Galactose ⇌ NADP + Dulcose | cytosol | 1.1.1.21, 1.1.1.139 | - | -
galactitol:NADP+ 1-oxidoreductase | H+ + NADPH + alpha-D-Galactose ⇌ NADP + Dulcose | cytosol | 1.1.1.21, 1.1.1.139 | - | -
xylitol:NADP+ oxidoreductase | NADP + Xylitol ⇌ H+ + NADPH + alpha-D-Xylose | cytosol | 1.1.1.21, 1.1.1.139 | - | -
xylitol:NADP+ oxidoreductase | NADP + Xylitol ⇌ H+ + NADPH + beta-D-Xylose | cytosol | 1.1.1.21, 1.1.1.139 | - | -
L-Arabitol:NAD+ 1-oxidoreductase | NAD + L-Lyxitol ⇌ H+ + NADH + beta-L-Arabinose | cytosol | 1.1.1.21, 1.1.1.139 | - | -
L-Arabitol:NADP+ 1-oxidoreductase | NADP + L-Lyxitol ⇌ H+ + NADPH + beta-L-Arabinose | cytosol | 1.1.1.21, 1.1.1.139 | - | -
L-Arabitol:NAD+ 1-oxidoreductase | NAD + L-Lyxitol ⇌ H+ + NADH + alpha-L-Arabinose | cytosol | 1.1.1.21, 1.1.1.139 | - | -
L-Arabitol:NADP+ 1-oxidoreductase | NADP + L-Lyxitol ⇌ H+ + NADPH + alpha-L-Arabinose | cytosol | 1.1.1.21, 1.1.1.139 | - | -
Propane-1,2-diol:NAD+ 1-oxidoreductase | NADP + (2S)-propane-1,2-diol ⇌ H+ + NADPH + L-Lactaldehyde | cytosol | 1.1.1.55 | NC_019729_1_1984143_1985183 | -
Propane-1,2-diol:NAD+ 1-oxidoreductase | NADP + (R)-1,2-Propanediol ⇌ H+ + NADPH + D-Lactaldehyde | cytosol | 1.1.1.21, 1.1.1.139 | - | -

Subsystem: D-galactose degradation IV